One subsystem of HOT1A3_DRAM_genome_annotated_KO_2023_05_03_10_00_30_nogap_model_SEED_model (wosnat/HOT1A3-model), a genome-scale metabolic model of an organism or community that the file does not name: 11 reactions and 8 genes.
The model file names no subsystems; reactions are grouped by the subsystem or pathway that their identifiers have in BiGG, VMH, KEGG or MetaCyc, so a group may be only a fragment of its pathway.

- 5-Dehydro-4-deoxy-D-glucuronate ⇌ 2,5-Diketo-3-deoxy-D-gluconate in the cytosol_0. 5-Dehydro-4-deoxy-D-glucuronate ketol-isomerase (EC 5.3.1.17), encoded by ACZ81_RS11850.
- NAD + 2-keto-3-deoxygluconate ⇌ NADH + H+ + 2,5-Diketo-3-deoxy-D-gluconate in the cytosol_0. 2-Dehydro-3-deoxy-D-gluconate:NAD+ 5-oxidoreductase (EC 1.1.1.125, 1.1.1.127), encoded by ACZ81_RS11845.
- UTP + Glucose-1-phosphate → PPi + UDP-glucose in the cytosol_0. UTP:alpha-D-glucose-1-phosphate uridylyltransferase (EC 2.7.7.9), encoded by ACZ81_RS04730.
- H2O + 2 NAD + UDP-glucose ⇌ 2 NADH + 3 H+ + UDPglucuronate in the cytosol_0. UDP glucose NAD plus 6 oxidoreductase (EC 1.1.1.22), encoded by ACZ81_RS17035.
- D-Galacturonate ⇌ D-Tagaturonate in the cytosol_0. D Galacturonate aldose ketose isomerase (EC 5.3.1.12), encoded by ACZ81_RS11880.
- galacturonate ⇌ D-Tagaturonate in the cytosol_0. D-Galacturonate aldose-ketose-isomerase (EC 5.3.1.12), encoded by ACZ81_RS11880.
- D-Altronate → H2O + 2-keto-3-deoxygluconate in the cytosol_0. D altronate hydro lyase 2 dehydro 3 deoxy D gluconate forming (EC 4.2.1.7), encoded by ACZ81_RS11875.
- NADP + Xylitol ⇌ NADPH + H+ + Xylose in the cytosol_0. Xylitol:NADP+ oxidoreductase (EC 1.1.1.21, 1.1.1.307), encoded by ACZ81_RS18510.
- NAD + D-Mannonate ⇌ NADH + H+ + D-Fructuronate in the cytosol_0. D-Mannonate:NAD+ 5-oxidoreductase (EC 1.1.1.57), encoded by ACZ81_RS11885.
- Glucuronate ⇌ D-Fructuronate in the cytosol_0. D glucuronate aldose ketose isomerase (EC 5.3.1.12), encoded by ACZ81_RS11880.
- beta-D-Glucuronic acid ⇌ D-Fructuronate in the cytosol_0. D-glucuronate aldose-ketose-isomerase (EC 5.3.1.12), encoded by ACZ81_RS11880.

Subsystem: Pentose and glucuronate interconversions